One subsystem of Path2Models BMID000000142764, a genome-scale metabolic model of Chlamydia trachomatis serovar E (strain E/11023): 5 reactions and 3 genes.
The model assigns no subsystems; reactions are grouped by the KEGG pathway of their KEGG reaction, so a group may be only a fragment of its pathway. Arrows are two-way because the pipeline did not curate directions.

1. Hydrogen selenide:NADP+ oxidoreductase, EC 1.8.1.2, 1.8.1.9
   2 H(+) + 3 H2O + 3 NADP(+) + hydrogen selenide <-> 5 H(+) + selenous acid + 3 NADPH  (intracellular)
   Genes: E11023_00515

2. Selenomethionine:tRNAMet ligase (AMP-forming), EC 6.1.1.10
   diphosphate(3-) + AMP + Sem-tRNA(Met) <-> L-selenomethionine + ATP + tRNA(Met)  (intracellular)
   Genes: E11023_00170

3. L-selenocysteine selenide-lyase (L-alanine-forming), EC 4.4.1.16
   H(+) + L-alanine zwitterion + an oxidized electron acceptor + hydrogen selenide <-> AH2 + L-selenocysteine zwitterion  (intracellular)
   Genes: E11023_03625

4. Se-methyl-L-selenocysteine methaneselenol-lyase (deaminating; pyruvate-forming), EC 4.4.1.16
   H2O + Se-methyl-L-selenocysteine zwitterion <-> NH4(+) + pyruvate + methylselenol  (intracellular)
   Genes: E11023_03625

5. methaneselenol:NADP+ oxidoreductase, EC 1.8.1.9
   2 H2O + 2 NADP(+) + methylselenol <-> 2 H(+) + Methylselenic acid + 2 NADPH  (intracellular)
   Genes: E11023_00515

Genes: E11023_00515, E11023_00170, E11023_03625

Subsystem: Selenocompound metabolism